1095685.4 (emmamglass/PATHGENN): Exchange and demand reactions
Organism: Neisseria meningitidis M7124
48 reactions.

Boundary reactions, extracellular, both ways: Tetrathionate; Citrate; Nicotinamide; Pyridoxol; Citrulline; L-Tryptophan; BIOT; L-Proline; L-Histidine; L-Asparagine; Cl-; Co2+; PAN; Fe2+; Ca2+; L-Phenylalanine; L-Leucine; L-Methionine; Na+; Phosphate; Guanosine; D-Fructose; Riboflavin; Mn2+; K+; Thiamin; Mg; Oxaloacetate; Inosine; L-Tyrosine; L-Alanine; L-Valine; H+; Sulfite; methymenaquinol 7; H2O; L-Arginine; L-Aspartate; L-Cysteine; L-Glutamine; L-Glutamate; Glycine; L-Isoleucine; L-Lysine; L-Serine; L-Threonine; D-Glucose.

Boundary reactions, cytosol, leaves the system: Biomass.